A KEGG organism pathway
Organism: Mycobacterium tuberculosis RGTB327 (Prokaryotes > Bacteria > Actinomycetota > Mycobacterium)
Projected from a reference pathway through KEGG orthologs, so not all of it need apply to this organism.

Reactions:
- Succinate + Quinone => Fumarate + Hydroquinone. Quinone + Succinate <=> Hydroquinone + Fumarate (R02164, EC 1.3.5.1). Catalysed by succinate dehydrogenase flavoprotein subunit: sdhA (MRGA327_01585); succinate dehydrogenase iron-sulfur subunit: MRGA327_01580, sdhB (MRGA327_20460); succinate dehydrogenase membrane anchor subunit: MRGA327_20435; succinate dehydrogenase iron-sulfur subunit: MRGA327_09750; succinate dehydrogenase subunit C: MRGA327_09755; succinate dehydrogenase subunit D: MRGA327_09760.
- Ubiquinone + NADH + H+ => Ubiquinol + NAD+. Ubiquinone + NADH + H+ + 4 H+ <=> Ubiquinol + NAD+ + 4 H+ (R11945, EC 7.1.1.2). Catalysed by NADH-quinone oxidoreductase subunit A: MRGA327_19335; NADH-quinone oxidoreductase subunit B: MRGA327_19340; NADH-quinone oxidoreductase subunit C: MRGA327_19345; NADH-quinone oxidoreductase subunit D: MRGA327_19350; NADH-quinone oxidoreductase subunit E: MRGA327_19355; NADH-quinone oxidoreductase subunit H: MRGA327_19380; NADH-quinone oxidoreductase subunit I: MRGA327_19385; NADH-quinone oxidoreductase subunit J: MRGA327_19390; NADH-quinone oxidoreductase subunit K: MRGA327_19395; NADH-quinone oxidoreductase subunit L: MRGA327_19400; NADH-quinone oxidoreductase subunit M: MRGA327_19405; NADH-quinone oxidoreductase subunit N: MRGA327_19410.

Other genes on the map:
- MRGA327_02475: putative membrane NADH dehydrogenase NDHA [K03885; EC 1.6.5.9]
- MRGA327_11465: NADH dehydrogenase NDH [K03885; EC 1.6.5.9]
- MRGA327_13545: Rieske iron-sulfur protein [K03890; EC 7.1.1.8]
- MRGA327_09095: protoheme IX farnesyltransferase [K02257; EC 2.5.1.141]
- MRGA327_13565: putative integral membrane protein [K27109; EC 7.1.1.9]
- MRGA327_13540: cytochrome C oxidase subunit III [K02276; EC 7.1.1.9]
- MRGA327_18695: cytochrome C oxidase polypeptide I CtaD [K02274; EC 7.1.1.9]
- MRGA327_09125: hypothetical protein [K02259; EC 1.17.99.9]
- MRGA327_10060: cytochrome d ubiquinol oxidase, subunit II [K00426; EC 7.1.1.7]
- MRGA327_08195: F0F1 ATP synthase subunit alpha [K02111; EC 7.1.2.2, 7.2.2.1]
- MRGA327_08205: F0F1 ATP synthase subunit beta [K02112; EC 7.1.2.2, 7.2.2.1]
- MRGA327_08200: F0F1 ATP synthase subunit gamma [K02115]
- MRGA327_08190: F0F1 ATP synthase subunit delta [K02109]
- atpC (MRGA327_08210): F0F1 ATP synthase subunit epsilon [K02114]
- MRGA327_08175: F0F1 ATP synthase subunit A [K02108]
- MRGA327_08185: F0F1 ATP synthase subunit B [K02109]
- MRGA327_08180: F0F1 ATP synthase subunit C [K02110]
- MRGA327_22345: inorganic pyrophosphatase [K01507; EC 3.6.1.1]
- MRGA327_18350: polyphosphate kinase [K00937; EC 2.7.4.1]
- MRGA327_19890: transcriptional regulator PVDS (RNA polymerase sigma factor) [K22468; EC 2.7.4.34]

This pathway is Oxidative phosphorylation - Mycobacterium tuberculosis RGTB327.
KEGG pathway mtg00190
Class: Metabolism > Energy metabolism

Modules complete in this genome:
- F-type ATPase, prokaryotes and chloroplasts (M00157)
